Nicotinate and nicotinamide metabolism - Campylobacter coli RM5611
KEGG pathway ccoi00760
Organism: Campylobacter coli RM5611 (Prokaryotes > Bacteria > Campylobacterota > Campylobacter)
Derived from the reference map by orthology, which does not show that the pathway is active here.
Class: Metabolism > Metabolism of cofactors and vitamins

## Reactions
* Nicotinate D-ribonucleotide <=> Deamino-NAD+. ATP + Nicotinate D-ribonucleotide <=> Diphosphate + Deamino-NAD+ (R03005, EC 2.7.7.18). Catalysed by nicotinate-nucleotide adenylyltransferase: YSU_01885.
* Deamino-NAD+ => NAD+. ATP + Deamino-NAD+ + Ammonia <=> AMP + Diphosphate + NAD+ (R00189, EC 6.3.1.5). Catalysed by NAD+ synthase: YSU_05005.
* Nicotinate D-ribonucleotide <=> Nicotinate. Nicotinate D-ribonucleotide + Diphosphate + ADP + Orthophosphate <=> Nicotinate + 5-Phospho-alpha-D-ribose 1-diphosphate + ATP + H2O + H+ (R01724, EC 6.3.4.21). Catalysed by nicotinate phosphoribosyltransferase: YSU_07765.
* Nicotinate D-ribonucleotide => Nicotinate D-ribonucleoside. Nicotinate D-ribonucleotide + H2O <=> Nicotinate D-ribonucleoside + Orthophosphate (R03346, EC 3.1.3.5). Catalysed by 5'/3'-nucleotidase: YSU_07425.
* Nicotinamide D-ribonucleotide <=> NAD+. ATP + Nicotinamide D-ribonucleotide <=> Diphosphate + NAD+ (R00137, EC 2.7.7.18). Catalysed by nicotinate-nucleotide adenylyltransferase: YSU_01885.
* NAD+ => NADP+. ATP + NAD+ <=> ADP + NADP+ (R00104, EC 2.7.1.23). Catalysed by NAD+ kinase: pnk (YSU_05750).
* NAD+ => Nicotinamide. NAD+ + Histone N6-acetyl-L-lysine + H2O <=> Nicotinamide + Histone-L-lysine + O-Acetyl-ADP-ribose + H+ (R10633, EC 2.3.1.286). Catalysed by NAD-dependent protein deacetylase/lipoamidase: YSU_03795.
* NAD+ => Nicotinamide. NAD+ + Protein N6-acetyl-L-lysine + H2O <=> Nicotinamide + Protein lysine + O-Acetyl-ADP-ribose + H+ (R10634, EC 2.3.1.286). Catalysed by NAD-dependent protein deacetylase/lipoamidase: YSU_03795.
* Nicotinamide D-ribonucleotide => Nicotinate D-ribonucleotide. Nicotinamide D-ribonucleotide + H2O <=> Nicotinate D-ribonucleotide + Ammonia (R02322, EC 3.5.1.42). Catalysed by nicotinamide-nucleotide amidase: YSU_03715.
* Nicotinamide D-ribonucleotide => Nicotinamide-beta-riboside. Nicotinamide D-ribonucleotide + H2O <=> Nicotinamide-beta-riboside + Orthophosphate (R02323, EC 3.1.3.5). Catalysed by 5'/3'-nucleotidase: YSU_07425.
